One subsystem of iCN718 strain model 470.3348, a genome-scale metabolic model of Acinetobacter baumannii strain 470.3348: 25 reactions and 27 genes.

1. 3-deoxy-D-arabino-heptulosonate 7-phosphate synthetase, EC 2.5.1.54
   D-Erythrose 4-phosphate + H2O + Phosphoenolpyruvate -> 2-Dehydro-3-deoxy-D-arabino-heptonate 7-phosphate + Phosphate  (cytosol)
   Genes: ABAYE1658 or ABAYE1989

2. 3-dehydroquinate synthase, EC 4.2.3.4
   2-Dehydro-3-deoxy-D-arabino-heptonate 7-phosphate -> 3-Dehydroquinate + Phosphate  (cytosol)
   Genes: ABAYE0296

3. 3-dehydroquinate dehydratase, irreversible, EC 4.2.1.10
   3-Dehydroquinate <-> 3-Dehydroshikimate + H2O  (cytosol)
   Genes: ABAYE1539 or ABAYE1682

4. Shikimate dehydrogenase, EC 1.1.1.25, 1.1.1.282
   3-Dehydroshikimate + H+ + NADPH -> NADP+ + Shikimate  (cytosol)
   Genes: ABAYE0377

5. Shikimate kinase, EC 2.7.1.71
   ATP C10H12N5O13P3 + Shikimate -> ADP C10H12N5O10P2 + H+ + Shikimate 5-phosphate  (cytosol)
   Genes: ABAYE0295

6. 3-phosphoshikimate 1-carboxyvinyltransferase, EC 2.5.1.19
   Phosphoenolpyruvate + Shikimate 5-phosphate -> 5-O-(1-Carboxyvinyl)-3-phosphoshikimate + Phosphate  (cytosol)
   Genes: ABAYE1207

7. Chorismate synthase, EC 4.2.3.5
   5-O-(1-Carboxyvinyl)-3-phosphoshikimate -> Chorismate + Phosphate  (cytosol)
   Genes: ABAYE1953

8. Anthranilate synthase, EC 4.1.3.27
   Chorismate + L-Glutamine -> Anthranilate + L-Glutamate + H+ + Pyruvate  (cytosol)
   Genes: ABAYE1123 or ABAYE3497

9. Anthranilate phosphoribosyltransferase, EC 2.4.2.18
   Anthranilate + 5-Phospho-alpha-D-ribose 1-diphosphate -> Diphosphate + N-(5-Phospho-D-ribosyl)anthranilate  (cytosol)
   Genes: ABAYE1119

10. Phosphoribosylanthranilate isomerase (irreversible), EC 5.3.1.24
   N-(5-Phospho-D-ribosyl)anthranilate -> 1-(2-Carboxyphenylamino)-1-deoxy-D-ribulose 5-phosphate  (cytosol)
   Genes: ABAYE0607

11. Indole-3-glycerol-phosphate synthase, EC 4.1.1.48
   1-(2-Carboxyphenylamino)-1-deoxy-D-ribulose 5-phosphate + H+ -> C'-(3-Indolyl)-glycerol 3-phosphate + CO2 + H2O  (cytosol)
   Genes: ABAYE1118

12. Tryptophan synthase (indoleglycerol phosphate), EC 4.2.1.20
   C'-(3-Indolyl)-glycerol 3-phosphate + L-Serine -> Glyceraldehyde 3-phosphate + H2O + L-Tryptophan  (cytosol)
   Genes: ABAYE0608 or ABAYE0613 or ABAYE1955

13. Tryptophan synthase (indoleglycerol phosphate), EC 4.1.2.8, 4.2.1.20
   C'-(3-Indolyl)-glycerol 3-phosphate <-> Glyceraldehyde 3-phosphate + Indole  (cytosol)
   Genes: ABAYE0613

14. Tryptophan synthase (indole), EC 4.2.1.122, 4.2.1.20
   Indole + L-Serine -> H2O + L-Tryptophan  (cytosol)
   Genes: ABAYE0608 or ABAYE1955

15. Tyrosine transaminase  irreversible, EC 2.6.1.1, 2.6.1.5, 2.6.1.57
   3-(4-Hydroxyphenyl)pyruvate + L-Glutamate -> 2-Oxoglutarate + L-Tyrosine  (cytosol)
   Genes: ABAYE0951 or ABAYE3130 or ABAYE3795

16. Tyrosyl-tRNA synthetase, EC 6.1.1.1
   ATP C10H12N5O13P3 + TRNA(Tyr) + L-Tyrosine -> AMP C10H12N5O7P + Diphosphate + L-Tyrosyl-tRNA(Tyr)  (cytosol)
   Genes: ABAYE0014

17. Anthranilate synthase 2, EC 4.1.3.27
   Chorismate + Ammonium -> Anthranilate + H2O + H+ + Pyruvate  (cytosol)
   Genes: ABAYE1123 or ABAYE3497

18. Chorismate mutase, EC 5.4.99.5
   Chorismate <-> Prephenate  (cytosol)
   Genes: ABAYE1206 or ABAYE1477

19. Prephenate dehydratase, EC 4.2.1.51, 4.2.1.91
   H+ + Prephenate -> CO2 + H2O + Phenylpyruvate  (cytosol)
   Genes: ABAYE1206

20. Prephenate dehydrogenase, EC 1.3.1.12
   NAD+ + Prephenate -> 3-(4-Hydroxyphenyl)pyruvate + CO2 + NADH  (cytosol)
   Genes: ABAYE1207

21. QSDH
   Pyrroloquinoline-quinone + Shikimate <-> 3-Dehydroshikimate + 2 H+ + Reduced pyrroloquinoline-quinone  (cytosol)
   Genes: ABAYE1685

22. Q3DHS
   3-Dehydroshikimate <-> 3,4-Dihydroxybenzoate  (cytosol)
   Genes: ABAYE1683

23. Quinate dehydrogenase  pyrroloquinoline quinone, EC 1.1.5.8, 1.1.99.25
   Pyrroloquinoline-quinone + Quinate <-> 3-Dehydroquinate + Reduced pyrroloquinoline-quinone  (cytosol)
   Genes: ABAYE1685

24. L-Arogenate hydro-lyase, EC 4.2.1.51, 4.2.1.91
   L-Arogenate -> CO2 + H2O + L-Phenylalanine  (cytosol)
   Genes: ABAYE1206

25. Phenylalanyl-tRNA synthetase, EC 6.1.1.20
   ATP C10H12N5O13P3 + L-Phenylalanine + TRNA(Phe) -> AMP C10H12N5O7P + L-Phenylalanyl-tRNA(Phe) + Diphosphate  (cytosol)
   Genes: ABAYE3159 and ABAYE3160

Subsystem: Phenylalanine, tyrosine and tryptophan biosynthesis